Cardiolipin Biosynthesis CL(a-13:0/i-19:0/a-17:0/i-20:0) (SMP0047581, PW048487)

Organism: Homo sapiens
Category: Disease

Summary:
Cardiolipin (CL) is an important component of the inner mitochondrial membrane where it constitutes about 20% of the total lipid composition. It is essential for the optimal function of numerous enzymes that are involved in mitochondrial energy metabolism. (Wikipedia) Cardiolipin biosynthesis occurs mainly in the mitochondria, but there also exists an alternative synthesis route for CDP-diacylglycerol that takes place in the endoplasmic reticulum. This second route may supplement this pathway. All membrane-localized enzymes are coloured dark green in the image. First, dihydroxyacetone phosphate (or glycerone phosphate) from glycolysis is used by the cytosolic enzyme glycerol-3-phosphate dehydrogenase [NAD(+)] to synthesize sn-glycerol 3-phosphate. Second, the mitochondrial outer membrane enzyme glycerol-3-phosphate acyltransferase esterifies an acyl-group to the sn-1 position of sn-glycerol 3-phosphate to form 1-acyl-sn-glycerol 3-phosphate (lysophosphatidic acid or LPA). Third, the enzyme 1-acyl-sn-glycerol-3-phosphate acyltransferase converts LPA into phosphatidic acid (PA or 1,2-diacyl-sn-glycerol 3-phosphate) by esterifying an acyl-group to the sn-2 position of the glycerol backbone. PA is then transferred to the inner mitochondrial membrane to continue cardiolipin synthesis. Fourth, magnesium-dependent phosphatidate cytidylyltransferase catalyzes the conversion of PA into CDP-diacylglycerol. Fifth, CDP-diacylglycerol--glycerol-3-phosphate 3-phosphatidyltransferase synthesizes phosphatidylglycerophosphate (PGP). Sixth, phosphatidylglycerophosphatase and protein-tyrosine phosphatase dephosphorylates PGP to form phosphatidylglycerol (PG). Last, cardiolipin synthase catalyzes the synthesis of cardiolipin by transferring a phosphatidyl group from a second CDP-diacylglycerol to PG. It requires a divalent metal cation cofactor. Newly synthesized cardiolipins undergo remodeling, a process carried out by the enzyme tafazzin. A mutated tafazzin gene disrupts this post-synthetic remodeling and causes Barth syndrome (BTHS), an X-linked human disease (PMID: 16973164). BTHS patients seem to lack acyl specificity and consequently, many potential cardiolipin species can exist (PMID: 16226238).

Proteins:
Phosphatidate cytidylyltransferase 2 (CDS2, O95674); Cardiolipin synthase (CRLS1, Q9UJA2); CDP-diacylglycerol--glycerol-3-phosphate 3-phosphatidyltransferase, mitochondrial (PGS1, Q32NB8); Glycerol-3-phosphate acyltransferase 1, mitochondrial (GPAM, Q9HCL2); Glycerol-3-phosphate dehydrogenase [NAD(+)], cytoplasmic (GPD1, P21695); Phosphatidylglycerophosphatase and protein-tyrosine phosphatase 1 (PTPMT1, Q8WUK0); 1-acyl-sn-glycerol-3-phosphate acyltransferase epsilon (AGPAT5, Q9NUQ2)

Metabolites:
Anteisotridecanoyl-CoA; CDP-DG(a-13:0/i-19:0); CDP-DG(a-17:0/i-20:0); CL(a-13:0/i-19:0/a-17:0/i-20:0); Coenzyme A; Cytidine monophosphate; Cytidine triphosphate; Dihydroxyacetone phosphate; Glycerol 3-phosphate; Hydrogen Ion; Isononadecanoyl-CoA; LPA(a-13:0/0:0); NAD; NADH; PA(a-13:0/i-19:0); PG(a-13:0/i-19:0); PGP(a-13:0/i-19:0); Phosphate; Pyrophosphate; Water

Reactions:
1. NADH + Dihydroxyacetone phosphate + Hydrogen Ion => NAD + Glycerol 3-phosphate; catalyst: Glycerol-3-phosphate dehydrogenase [NAD(+)], cytoplasmic (GPD1)
2. Anteisotridecanoyl-CoA + Glycerol 3-phosphate => Coenzyme A + LPA(a-13:0/0:0); catalyst: Glycerol-3-phosphate acyltransferase 1, mitochondrial (GPAM)
3. LPA(a-13:0/0:0) + Isononadecanoyl-CoA => Coenzyme A + PA(a-13:0/i-19:0); catalyst: 1-acyl-sn-glycerol-3-phosphate acyltransferase epsilon (AGPAT5)
4. Cytidine triphosphate + PA(a-13:0/i-19:0) => CDP-DG(a-13:0/i-19:0) + Pyrophosphate; catalyst: Phosphatidate cytidylyltransferase 2 (CDS2); EC 2.7.7.41
5. CDP-DG(a-13:0/i-19:0) + Glycerol 3-phosphate => Cytidine monophosphate + PGP(a-13:0/i-19:0); catalyst: CDP-diacylglycerol--glycerol-3-phosphate 3-phosphatidyltransferase, mitochondrial (PGS1); EC 2.7.8.5
6. Water + PGP(a-13:0/i-19:0) => PG(a-13:0/i-19:0) + Phosphate; catalyst: Phosphatidylglycerophosphatase and protein-tyrosine phosphatase 1 (PTPMT1)
7. PG(a-13:0/i-19:0) + CDP-DG(a-17:0/i-20:0) => Cytidine monophosphate + CL(a-13:0/i-19:0/a-17:0/i-20:0); catalyst: Cardiolipin synthase (CRLS1)

Linked pathways:
Glycolysis via Dihydroxyacetone phosphate

References:
PMID 16678169, PMID 21173190, PMID 22409430, PMID 18238778, PMID 16460752, PMID 24549054, PMID 7772607, PMID 14702039, PMID 17974005